AGORA2 Cutibacterium acnes J139: Cell wall biosynthesis
Organism: Cutibacterium acnes J139
52 reactions and 28 genes.

1. dTDP-4-amino-4,6-dideoxy-D-glucose ammonia-lyase(dTDP-3-oxo-4,6-dideoxy-D-glucose-forming)
   dTDP-4-amino-4,6-dideoxy-D-galactose <=> dTDP-3-oxo-4,6-dideoxy-D-glucose + Ammonium  (cytosol)
   Genes: HMPREF9206_RS12070

2. R07384
   CMP + 2 H+ + Plasmenylethanolamine <=> 1-Alkenyl-2-acylglycerol + CDP-ethanolamine(1-)  (cytosol)
   Genes: HMPREF9206_RS04645 or WP_002513927.1

3. CDP-glycerol polyglycerophosphate glycerophosphotransferase
   N-Acetyl-beta-D-mannosaminyl-1,4-N-acetyl-D- glucosaminyldiphosphoundecaprenol + 45 CDPglycerol <=> 45 CMP + 45 H+ + Prenol-45n teichoic acid  (cytosol)

4. D-alanine-polyphosphoribitol ligase
   45 D-alanine + 45 ATP + Prenol-45n teichoic acid => 45 AMP + 45 H2O + 45 Diphosphate + Prenol-45n teichoic acid-alanine substituted  (cytosol)

5. Teichoic acid D-alanine substituted export
   Peptidoglycan polymer (n-1 subunits) + Prenol-45n teichoic acid-alanine substituted <=> glycerol teichoic acid (n=45), linked, D-ala substituted + Undecaprenyl phosphate  (cytosol)

6. UDP-N-acetylglucosamine:undecaprenylphosphate N-acetylglucosamine -1-phosphate transferase, EC 2.7.8.33
   UDP-N-acetyl-alpha-D-glucosamine(2-) + Undecaprenyl phosphate => UMP + Undecaprenyl diphospho N-acetyl-glucosamine  (cytosol)
   Genes: HMPREF9206_RS06740

7. Minor teichoic acid synthesis (n=30)
   H2O + 30 UDP-N-acetyl-D-galactosamine(2-) + 30 UDPglucose <=> minor teichoic acid (acetylgalactosamine glucose phosphate, n=30) + 30 UDP + 30 UMP  (cytosol)

8. phospho-N-acetylmuramoyl-pentapeptide-transferase (gamma-glutamate), EC 2.7.8.13
   UDP-N-acetylmuramoyl-L-alanyl-gamma-D-glutamyl-L-lysyl-D-alanyl-D-alanine + Undecaprenyl phosphate => Undecaprenyl-diphospho-N-acetylmuramoyl-L-alanyl-gamma-D-glutamyl-L-lysyl-D-alanyl-D-alanine + UMP  (cytosol)
   Genes: HMPREF9206_RS04645 or WP_002513927.1

9. UDP-N-acetylglucosamine-N-acetylmuramyl-(pentapeptide)pyrophosphoryl-undecaprenol N-acetylglucosamine transferase, EC 2.4.1.227
   Undecaprenyl-diphospho-N-acetylmuramoyl-L-alanyl-gamma-D-glutamyl-L-lysyl-D-alanyl-D-alanine + UDP-N-acetyl-alpha-D-glucosamine(2-) => H+ + Undecaprenyl-diphospho-N-acetylmuramoyl-(N-acetylglucosamine)-L-alanyl-gamma-D-glutamyl-L-lysyl-D-alanyl-D-alanine + UDP  (cytosol)
   Genes: (HMPREF9206_RS04660 or WP_002513924.1) or WP_002513606.1

10. glutamine synthetase (uaaGgla), EC 6.3.1.2
   ATP + Ammonium + Undecaprenyl-diphospho-N-acetylmuramoyl-(N-acetylglucosamine)-L-alanyl-gamma-D-glutamyl-L-lysyl-D-alanyl-D-alanine => ADP + H+ + phosphate + Undecaprenyl-diphospho-N-acetylmuramoyl-(N-acetylglucosamine)-L-alanyl-D-isoglutaminyl-L-lysyl-D-alanyl-D-alanine  (cytosol)
   Genes: HMPREF9206_RS04255 or HMPREF9206_RS04230

11. phospho-N-acetylmuramoyl-pentapeptide-transferase (meso-2,6-diaminopimelate), EC 2.7.8.13
   Undecaprenyl phosphate + UDP-N-acetylmuramoyl-L-alanyl-D-glutamyl-meso-2,6-diaminopimeloyl-D-alanyl-D-alanine => Undecaprenyl-diphospho-N-acetylmuramoyl-L-alanyl-D-glutamyl-meso-2,6-diaminopimeloyl-D-alanyl-D-alanine + UMP  (cytosol)
   Genes: WP_002513927.1 or HMPREF9206_RS04645

12. UDP-N-acetylglucosamine-N-acetylmuramyl-(pentapeptide)pyrophosphoryl-undecaprenol N-acetylglucosamine transferase, EC 2.4.1.227
   UDP-N-acetyl-alpha-D-glucosamine(2-) + Undecaprenyl-diphospho-N-acetylmuramoyl-L-alanyl-D-glutamyl-meso-2,6-diaminopimeloyl-D-alanyl-D-alanine => H+ + Undecaprenyl-diphospho-N-acetylmuramoyl-(N-acetylglucosamine)-L-ala-D-glu-meso-2,6-diaminopimeloyl-D-ala-D-ala + UDP  (cytosol)
   Genes: (WP_002513924.1 or HMPREF9206_RS04660) or WP_002513606.1

13. glutamine synthetase (uaagmda), EC 6.3.1.2
   ATP + Ammonium + Undecaprenyl-diphospho-N-acetylmuramoyl-(N-acetylglucosamine)-L-ala-D-glu-meso-2,6-diaminopimeloyl-D-ala-D-ala => ADP + H+ + phosphate + Undecaprenyl-diphospho-N-acetylmuramoyl-(N-acetylglucosamine)-L-alanyl-D-glutaminyl-meso-2,6-diaminopimeloyl-D-alanyl-D-alanine  (cytosol)
   Genes: HMPREF9206_RS04230 or HMPREF9206_RS04255

14. Peptidoglycan subunit synthesis
   Peptidoglycan polymer (n-1 subunits) + H+ + Undecaprenyl-diphospho-N-acetylmuramoyl-(N-acetylglucosamine)-L-ala-D-glu-meso-2,6-diaminopimeloyl-D-ala-D-ala => Peptidoglycan polymer (n subunits) + CO2 + Undecaprenyl diphosphate  (cytosol)
   Genes: HMPREF9206_RS09425 or HMPREF9206_RS01840 or HMPREF9206_RS09430

15. undecaprenyl-diphosphatase, EC 3.6.1.27
   H2O + Undecaprenyl diphosphate => H+ + phosphate + Undecaprenyl phosphate  (cytosol)
   Genes: WP_002514168.1 or HMPREF9206_RS03675

16. Teichoic acid glucose substituted export
   Peptidoglycan polymer (n-1 subunits) + Prenol-45n teichoic acid-glucose substituted <=> glycerol teichoic acid (n=45), linked, glucose substituted + Undecaprenyl phosphate  (cytosol)

17. Teichoic acid unsubstituted export
   Peptidoglycan polymer (n-1 subunits) + Prenol-45n teichoic acid <=> glycerol teichoic acid (n=45), linked, unsubstituted + Undecaprenyl phosphate  (cytosol)

18. Polyglycerol-phosphate alpha-glucosyltransferase
   Prenol-45n teichoic acid + 45 UDPglucose <=> 45 H+ + Prenol-45n teichoic acid-glucose substituted + 45 UDP  (cytosol)

19. Ethanolamine ammonia-lyase, EC 4.3.1.7
   Ethanolamine => Acetaldehyde + Ammonium  (cytosol)
   Genes: HMPREF9206_RS02460 or WP_002514433.1

20. glucosamine-1-phosphate N-acetyltransferase, EC 2.3.1.157
   Acetyl-CoA + D-Glucosamine 1-phosphate => N-Acetyl-D-glucosamine 1-phosphate + CoA + H+  (cytosol)
   Genes: 679194.3.1057_5_4.peg or 679194.3.587_5_4.peg

21. glutamine synthetase (uaaAgld), EC 6.3.1.2
   ATP + Ammonium + Undecaprenyl-diphospho-N-acetylmuramoyl-(N-acetylglucosamine)-L-alanyl-D-glutamyl-L-lysyl-D-alanyl-D-alanine => ADP + H+ + phosphate + Undecaprenyl-diphospho-N-acetylmuramoyl-(N-acetylglucosamine)-L-alanyl-D-glutaminyl-L-lysyl-D-alanyl-D-alanine  (cytosol)
   Genes: HMPREF9206_RS04230 or HMPREF9206_RS04255

22. isoheptadecanoyl-UDP-glucosyltransferase (monoglucosyl)
   1,2-Diisoheptadecanoyl-sn-glycerol + UDPglucose <=> H+ + Monoglucosyl-1,2 diisoheptadecanoylglycerol + UDP  (cytosol)

23. isoheptadecanoyl-UDP-glucosyltransferase (diglucosyl)
   Monoglucosyl-1,2 diisoheptadecanoylglycerol + UDPglucose <=> Diglucosyl-1,2 diisoheptadecanoylglycerol + H+ + UDP  (cytosol)

24. isoheptadecanoyl-lipoteichoic acid synthesis (n=24), linked, unsubstituted, EC 2.7.8.12
   24 CDPglycerol + Diglucosyl-1,2 diisoheptadecanoylglycerol <=> 24 CMP + 24 H+ + Isoheptadecanoyllipoteichoic acid (n=24), linked, unsubstituted  (cytosol)

25. Isoheptadecanoyl-lipoteichoic acid synthesis n=24 linked glucose substituted
   Isoheptadecanoyllipoteichoic acid (n=24), linked, unsubstituted + 24 UDPglucose <=> 24 H+ + Isoheptadecanoyllipoteichoic acid (n=24), linked, glucose substituted + 24 UDP  (cytosol)

26. Isoheptadecanoyl-lipoteichoic acid synthesis n=24 unlinked D-alanine substituted
   24 D-alanine + 24 ATP + Isoheptadecanoyllipoteichoic acid (n=24), linked, unsubstituted => 24 AMP + 24 H2O + Isoheptadecanoyllipoteichoic acid (n=24), linked, D-alanine substituted + 24 Diphosphate  (cytosol)

27. isoheptadecanoyl-lipoteichoic acid synthesis (n=24), linked, N-acetylglucosamine substituted, EC 2.7.8.-
   Isoheptadecanoyllipoteichoic acid (n=24), linked, unsubstituted + 24 UDP-N-acetyl-alpha-D-glucosamine(2-) <=> 24 H+ + Isoheptadecanoyllipoteichoic acid (n=24), linked, N-acetyl-D-glucosamine + 24 UDP  (cytosol)
   Genes: HMPREF9206_RS06740

28. phosphoglucosamine mutase, EC 5.4.2.10
   D-Glucosamine 1-phosphate <=> D-Glucosamine 6-phosphate  (cytosol)
   Genes: 679194.3.1970_3.peg

29. Stearoyl-UDP-glucosyltransferase monoglucosyl
   1,2-Diacyl-sn-glycerol (dioctadecanoyl, n-C18:0) + UDPglucose => H+ + Monoglucosyl-1,2 distearoylglycerol + UDP  (cytosol)

30. Stearoyl-UDP-glucosyltransferase diglucosyl
   Monoglucosyl-1,2 distearoylglycerol + UDPglucose => Diglucosyl-1,2 distearoylglycerol + H+ + UDP  (cytosol)

31. stearoyl-lipoteichoic acid synthesis (n=24), linked, unsubstituted, EC 2.7.8.12
   24 CDPglycerol + Diglucosyl-1,2 distearoylglycerol <=> 24 CMP + 24 H+ + Stearoyllipoteichoic acid (n=24), linked, unsubstituted  (cytosol)

32. Stearoyl-lipoteichoic acsd synthesis n=24 linked glucose substituted
   Stearoyllipoteichoic acid (n=24), linked, unsubstituted + 24 UDPglucose <=> 24 H+ + Stearoyllipoteichoic acid (n=24), linked, glucose substituted + 24 UDP  (cytosol)

33. Stearoyl-lipoteichoic acid synthesis n=24 unlinked D-alanine substituted
   24 D-alanine + 24 ATP + Stearoyllipoteichoic acid (n=24), linked, unsubstituted => 24 AMP + 24 H2O + 24 Diphosphate + Stearoyllipoteichoic acid (n=24), linked, D-alanine substituted  (cytosol)

34. stearoyl-lipoteichoic acid synthesis (n=24), linked, N-acetylglucosamine substituted, EC 2.7.8.-
   Stearoyllipoteichoic acid (n=24), linked, unsubstituted + 24 UDP-N-acetyl-alpha-D-glucosamine(2-) <=> 24 H+ + Stearoyllipoteichoic acid (n=24), linked, N-acetyl-D-glucosamine + 24 UDP  (cytosol)
   Genes: HMPREF9206_RS06740

35. anteisoheptadecanoyl-lipoteichoic acid synthesis (n=24), linked, unsubstituted, EC 2.7.8.12
   24 CDPglycerol + Diglucosyl-1,2 dianteisoheptadecanoylglycerol <=> Anteisoheptadecanoyllipoteichoic acid (n=24), linked, unsubstituted + 24 CMP + 24 H+  (cytosol)

36. Anteisoheptadecanoyl-lipoteichoic acid synthesis n=24 linked glucose substituted
   Anteisoheptadecanoyllipoteichoic acid (n=24), linked, unsubstituted + 24 UDPglucose <=> Anteisoheptadecanoyllipoteichoic acid (n=24), linked, glucose substituted + 24 H+ + 24 UDP  (cytosol)

37. Anteisoheptadecanoyl-lipoteichoic acid synthesis n=24 unlinked D-alanine substituted
   Anteisoheptadecanoyllipoteichoic acid (n=24), linked, unsubstituted + 24 D-alanine + 24 ATP => Anteisoheptadecanoyllipoteichoic acid (n=24), linked, D-alanine substituted + 24 AMP + 24 H2O + 24 Diphosphate  (cytosol)

38. anteisoheptadecanoyl-lipoteichoic acid synthesis (n=24), linked, N-acetylglucosamine substituted, EC 2.7.8.-
   Anteisoheptadecanoyllipoteichoic acid (n=24), linked, unsubstituted + 24 UDP-N-acetyl-alpha-D-glucosamine(2-) <=> Anteisoheptadecanoyllipoteichoic acid (n=24), linked, N-acetyl-D-glucosamine + 24 H+ + 24 UDP  (cytosol)
   Genes: HMPREF9206_RS06740

39. myristoyl-lipoteichoic acid synthesis (n=24), linked, N-acetylglucosamine substituted, EC 2.7.8.-
   Myristoyllipoteichoic acid (n=24), linked, unsubstituted + 24 UDP-N-acetyl-alpha-D-glucosamine(2-) <=> 24 H+ + Myristoyllipoteichoic acid (n=24), linked, N-acetyl-D-glucosamine + 24 UDP  (cytosol)
   Genes: HMPREF9206_RS06740

40. palmitoyl-lipoteichoic acid synthesis (n=24), linked, N-acetylglucosamine substituted, EC 2.7.8.-
   Palmitoyllipoteichoic acid (n=24), linked, unsubstituted + 24 UDP-N-acetyl-alpha-D-glucosamine(2-) <=> 24 H+ + Palmitoyllipoteichoic acid (n=24), linked, N-acetyl-D-glucosamine + 24 UDP  (cytosol)
   Genes: HMPREF9206_RS06740

41. anteisopentadecanoyl-lipoteichoic acid synthesis (n=24), linked, N-acetylglucosamine substituted, EC 2.7.8.-
   Anteisopentadecanoyllipoteichoic acid (n=24), linked, unsubstituted + 24 UDP-N-acetyl-alpha-D-glucosamine(2-) <=> Anteisopentadecanoyllipoteichoic acid (n=24), linked, N-acetyl-D-glucosamine + 24 H+ + 24 UDP  (cytosol)
   Genes: HMPREF9206_RS06740

42. isotetradecanoyl-lipoteichoic acid synthesis (n=24), linked, N-acetylglucosamine substituted, EC 2.7.8.-
   Isotetradecanoyllipoteichoic acid (n=24), linked, unsubstituted + 24 UDP-N-acetyl-alpha-D-glucosamine(2-) <=> 24 H+ + Isotetradecanoyllipoteichoic acid (n=24), linked, N-acetyl-D-glucosamine + 24 UDP  (cytosol)
   Genes: HMPREF9206_RS06740

43. isopentadecanoyl-lipoteichoic acid synthesis (n=24), linked, N-acetylglucosamine substituted, EC 2.7.8.-
   Isopentadecanoyllipoteichoic acid (n=24), linked, unsubstituted + 24 UDP-N-acetyl-alpha-D-glucosamine(2-) <=> 24 H+ + Isopentadecanoyllipoteichoic acid (n=24), linked, N-acetyl-D-glucosamine + 24 UDP  (cytosol)
   Genes: HMPREF9206_RS06740

44. isohexadecanoyl-lipoteichoic acid synthesis (n=24), linked, N-acetylglucosamine substituted, EC 2.7.8.-
   Isohexadecanoyllipoteichoic acid (n=24), linked, unsubstituted + 24 UDP-N-acetyl-alpha-D-glucosamine(2-) <=> 24 H+ + Isohexadecanoyllipoteichoic acid (n=24), linked, N-acetyl-D-glucosamine + 24 UDP  (cytosol)
   Genes: HMPREF9206_RS06740

45. UDP-N-acetylenolpyruvoylglucosamine reductase, EC 1.1.1.158
   H+ + NADPH + UDP-N-acetyl-3-O-(1-carboxyvinyl)-D-glucosamine => NADP+ + UDP-N-acetylmuramate  (cytosol)
   Genes: WP_002514897.1 or HMPREF9206_RS00475

46. UDP-N-acetylmuramoyl-L-alanine synthetase, EC 6.3.2.8
   L-alanine + ATP + UDP-N-acetylmuramate => ADP + H+ + phosphate + UDP-N-acetylmuramoyl-L-alanine  (cytosol)
   Genes: HMPREF9206_RS04665 or WP_002513752.1

47. UDP-N-acetylmuramoyl-L-alanyl-D-glutamate synthetase, EC 6.3.2.9
   ATP + D-Glutamate + UDP-N-acetylmuramoyl-L-alanine => ADP + H+ + phosphate + UDP-N-acetylmuramoyl-L-alanyl-D-glutamate  (cytosol)
   Genes: HMPREF9206_RS04650

48. UDP-N-acetylmuramoyl-L-alanyl-D-glutamate:L-lysine ligase
   ATP + L-lysine + UDP-N-acetylmuramoyl-L-alanyl-D-glutamate <=> ADP + H+ + phosphate + UDP-N-acetylmuramoyl-L-alanyl-alpha-D-glutamyl-L-lysine  (cytosol)
   Genes: WP_002513232.1 or HMPREF9206_RS07715

49. UDP-N-acetylmuramoyl-L-alanyl-D-glutamyl-meso-2,6-diaminopimelate synthetase, EC 6.3.2.13
   meso-2,6-Diaminoheptanedioate + ATP + UDP-N-acetylmuramoyl-L-alanyl-D-glutamate => ADP + H+ + phosphate + UDP-N-acetylmuramoyl-L-alanyl-D-gamma-glutamyl-meso-2,6-diaminopimelate  (cytosol)
   Genes: HMPREF9206_RS04635

50. UDP-N-acetylmuramoyl-L-alanyl-D-glutamyl-meso-2,6-diaminopimeloyl-D-alanyl-D-alanine synthetase, EC 6.3.2.15
   D-Alanyl-D-alanine + ATP + UDP-N-acetylmuramoyl-L-alanyl-D-gamma-glutamyl-meso-2,6-diaminopimelate => ADP + H+ + phosphate + UDP-N-acetylmuramoyl-L-alanyl-D-glutamyl-meso-2,6-diaminopimeloyl-D-alanyl-D-alanine  (cytosol)

51. Undecaprenyl diphosphate synthase, EC 2.5.1.31
   Farnesyl diphosphate + 8 Isopentenyl diphosphate => 8 Diphosphate + Undecaprenyl diphosphate  (cytosol)

52. URFGTT, EC 2.1.1.-
   2-Octaprenyl-6-methoxy-1,4-benzoquinone + S-Adenosyl-L-methionine => 2-Octaprenyl-3-methyl-6-methoxy-1,4-benzoquinone + S-Adenosyl-L-homocysteine + H+  (cytosol)
   Genes: 679194.3.2100_13.peg